Cardiolipin Biosynthesis CL(20:2(11Z,14Z)/18:0/18:0/20:3(11Z,14Z,17Z)) (SMP0238200)

Organism: Homo sapiens
Category: Metabolite Pathway / Metabolic

Reactions among these elements
1. Dihydroxyacetone phosphate + NADH => Glycerol 3-phosphate + NAD; enzyme: Glycerol-3-phosphate dehydrogenase [NAD(+)], cytoplasmic (GPD1)
2. Eicosadienoyl-CoA + Glycerol 3-phosphate => Coenzyme A + LysoPA(20:2(11Z,14Z)/0:0); enzyme: Glycerol-3-phosphate acyltransferase (GPAM)

Proteins
Glycerol-3-phosphate dehydrogenase [NAD(+)], cytoplasmic (GPD1, P21695); 1-Acyl-sn-glycerol-3-phosphate acyltransferase epsilon (AGPAT5, Q9NUQ2); Phosphatidate cytidylyltransferase 2 (CDS2, O95674); CDP-diacylglycerol--glycerol-3-phosphate 3-phosphatidyltransferase, mitochondrial (PGS1, Q32NB8); Phosphatidylglycerophosphatase and protein-tyrosine phosphatase 1 (PTPMT1, Q8WUK0); Cardiolipin synthase (CRLS1, Q9UJA2); Glycerol-3-phosphate acyltransferase

Genes in the diagram
GPAM

Metabolites
Coenzyme A; Cytidine monophosphate; Cytidine triphosphate; Dihydroxyacetone phosphate; Eicosadienoyl-CoA; Glycerol 3-phosphate; Hydrogen Ion; LysoPA(20:2(11Z,14Z)/0:0); NAD; NADH; PA(20:2(11Z,14Z)/18:0); PG(16:0/16:0); Phosphate; Pyrophosphate; Stearoyl-CoA; Water

Summary
Cardiolipin (CL) is an important component of the inner mitochondrial membrane where it constitutes about 20% of the total lipid composition. It is essential for the optimal function of numerous enzymes that are involved in mitochondrial energy metabolism (Wikipedia). Cardiolipin biosynthesis occurs mainly in the mitochondria, but there also exists an alternative synthesis route for CDP-diacylglycerol that takes place in the endoplasmic reticulum. This second route may supplement this pathway. All membrane-localized enzymes are coloured dark green in the image. First, dihydroxyacetone phosphate (or glycerone phosphate) from glycolysis is used by the cytosolic enzyme glycerol-3-phosphate dehydrogenase [NAD(+)] to synthesize sn-glycerol 3-phosphate. Second, the mitochondrial outer membrane enzyme glycerol-3-phosphate acyltransferase esterifies an acyl-group to the sn-1 position of sn-glycerol 3-phosphate to form 1-acyl-sn-glycerol 3-phosphate (lysophosphatidic acid or LPA). Third, the enzyme 1-acyl-sn-glycerol-3-phosphate acyltransferase converts LPA into phosphatidic acid (PA or 1,2-diacyl-sn-glycerol 3-phosphate) by esterifying an acyl-group to the sn-2 position of the glycerol backbone. PA is then transferred to the inner mitochondrial membrane to continue cardiolipin synthesis. Fourth, magnesium-dependent phosphatidate cytidylyltransferase catalyzes the conversion of PA into CDP-diacylglycerol. Fifth, CDP-diacylglycerol--glycerol-3-phosphate 3-phosphatidyltransferase synthesizes phosphatidylglycerophosphate (PGP). Sixth, phosphatidylglycerophosphatase and protein-tyrosine phosphatase dephosphorylates PGP to form phosphatidylglycerol (PG). Last, cardiolipin synthase catalyzes the synthesis of cardiolipin by transferring a phosphatidyl group from a second CDP-diacylglycerol to PG. It requires a divalent metal cation cofactor.

References
PMID 16678169, PMID 21173190, PMID 22409430, PMID 16460752, PMID 24549054, PMID 7772607, PMID 14702039, PMID 17974005